Reactions with no subsystem in an organism or community that the file does not name (part 3 of 3)
Subsystem of S22_minglc_871_04-11-2021 (andreas-wagner-uzh/community-assembly-2022), a genome-scale metabolic model of an organism or community that the file does not name. It holds 772 reactions.

- PRPP + gua -> PPi + GMP in the cytosol. ijo1366_ECOLI_869_GUAPRT, no gene assigned.
- ATP + GMP <-> ADP + gdp in the cytosol. ijo1366_ECOLI_513_GK1, no gene assigned.
- dcamp <-> AMP + fum in the cytosol. ijo1366_ECOLI_671_ADSL1r, no gene assigned.
- fum + Menaquinol -> Succinate + mql7 in the cytosol. ijo1366_ECOLI_773_FRD2, no gene assigned.
- H2O + GDP-mannose -> 2 H+ + GMP + man1p in the cytosol. GDP-mannose phyrophosphatase, no gene assigned.
- NAD + (S)-3-(Imidazol-5-yl)lactate <-> NADH + H+ + Imidazole pyruvate in the cytosol. (S)-3-(Imidazol-5-yl)lactate:NAD+ oxidoreductase, no gene assigned.
- 3hddcoa <-> H2O + dd2coa in the cytosol. ijo1366_ECOLI_196_ECOAH5, no gene assigned.
- H2O + arbt6p -> D-glucose-6-phosphate + Quinol in the cytosol. ijo1366_ECOLI_422_AB6PGH, no gene assigned.
- D-Glucose + ITP <-> D-glucose-6-phosphate + IDP in the cytosol. ITP:D-hexose 6-phosphotransferase, no gene assigned.
- CoA + ITP + Itaconate <-> Phosphate + IDP + Itaconyl-CoA in the cytosol. Itaconate:CoA ligase (IDP-forming), no gene assigned.
- ITP + D-Hexose <-> IDP + D-Hexose 6-phosphate in the cytosol. ITP:D-hexose 6-phosphotransferase, no gene assigned.
- NAD + galctn-L -> NADH + H+ + tagur in the cytosol. ECOLI_792_GALCTLO, no gene assigned.
- NAD + altrn <-> NADH + H+ + tagur in the cytosol. ijo1366_ECOLI_394_TAGURr, no gene assigned.
- 2-octadec-11-enoyl-sn-glycerol 3-phosphate + H2O -> 2 H+ + Glycerol-3-phosphate + Octadecenoate (n-C18:1) in the cytosol. ijo1366_ECOLI_160_LPLIPAL2A181, no gene assigned.
- Glycerol-3-phosphate + 2dmmq8 -> 2-Demethylmenaquinol 8 + Glycerone-phosphate in the cytosol. ijo1366_ECOLI_137_G3PD7, no gene assigned.
- 2-Demethylmenaquinol 8 + H+ + tmao -> H2O + tma + 2dmmq8 in the cytosol. ijo1366_ECOLI_144_TMAOR2, no gene assigned.
- Glycerol-3-phosphate + Tetradecanoyl-phosphate (n-C14:0) -> 1-tetradecanoyl-sn-glycerol 3-phosphate + Phosphate + H+ in the cytosol. Acyl-phosphate:glycerol-3-phosphate acyltransferase (C14:0), no gene assigned.
- NADP + Glycerol-3-phosphate <-> NADPH + H+ + Glyceraldehyde3-phosphate in the cytosol. sn-glycerol-3-phosphate:NADP+ 1-oxidoreductase, no gene assigned.
- H2O + NAD + imp -> NADH + H+ + xmp in the cytosol. ijo1366_ECOLI_945_IMPD, no gene assigned.
- H2O + xmp -> Phosphate + xtsn in the cytosol. ijo1366_ECOLI_1037_NTD10, no gene assigned.
- 3-keto-L-gulonate-6-phosphate + H+ -> CO2 + xu5p-L in the cytosol. ijo1366_ECOLI_182_KG6PDC, no gene assigned.
- xu5p-L -> L-ribulose-5-phosphate in the cytosol. ijo1366_ECOLI_1164_X5PL3E, no gene assigned.
- H2O + NADP + L-Valine <-> NADPH + NH3 + H+ + 3mob in the cytosol. L-valine:NADP+ oxidoreductase (deaminating), no gene assigned.
- Succinyl-CoA -> mmcoa-S in the cytosol. Methylmalonyl-CoA mutase, no gene assigned.
- L-methylmalonyl-CoA <-> mmcoa-S in the cytosol. ECOLI_1097_MME, no gene assigned.
- fadh2 + 2 arbtn -> FAD + 2 Fe2+ + 2 H+ + 2 Aerobactin minus Fe3 in the cytosol. ECOLI_12_ARBTNR1, no gene assigned.
- 2 Fe2+ + fadh2 + 2 IscS with bound sulfur + IscU with bound [2Fe-2S] cluster -> FAD + 6 H+ + 2 IscS sulfur acceptor protein + IscU with two bound [2Fe-2S] clusters in the cytosol. ISC [2Fe-2S] Synthesis II, no gene assigned.
- L-Cysteine + IscS sulfur acceptor protein -> L-Alanine + IscS with bound sulfur in the cytosol. ISC Cysteine desulfuration, no gene assigned.
- ATP + L-Alanine + uamr -> ADP + Phosphate + H+ + uama in the cytosol. ijo1366_ECOLI_382_UAMAS, no gene assigned.
- ATP + glu-D + uama -> ADP + Phosphate + H+ + uamag in the cytosol. ijo1366_ECOLI_500_UAMAGS, no gene assigned.
- ATP + 26dap-M + uamag -> ADP + Phosphate + H+ + ugmd in the cytosol. ijo1366_ECOLI_79_UAAGDS, no gene assigned.
- ATP + alaala + ugmd -> ADP + Phosphate + H+ + UDP-N-acetylmuramoyl-L-Ala-D-gamma-Glu-6-carboxy-L-Lys-(D-Ala)2 in the cytosol. ijo1366_ECOLI_386_UGMDDS, no gene assigned.
- NADH + IscS with bound sulfur + MoaD Protein with bound AMP -> NAD + AMP + IscS sulfur acceptor protein + MoaD Protein with thiocarboxylate in the cytosol. MoaD sulfuration (nadh, assumed), no gene assigned.
- Cyclic pyranopterin monophosphate; C18239 + cu2 + 2 MoaD Protein with thiocarboxylate -> 5 H+ + 2 MoaD Protein with carboxylate + Molybdopterin; C05924 in the cytosol. Molybdopterin synthase, no gene assigned.
- ATP + H+ + MoaD Protein with carboxylate -> PPi + MoaD Protein with bound AMP in the cytosol. Molybdopterin synthase sulfurylase, no gene assigned.
- ATP + H+ + Molybdopterin; C05924 -> PPi + Adenylated molybdopterin in the cytosol. Molybdopterin adenylyltransferase, no gene assigned.
- Molybdenum cofactor; C18237 + Adenylated molybdopterin -> AMP + Bis-molybdenum cofactor + cu2 in the cytosol. Bis-molybdenum cofactor synthase, no gene assigned.
- GTP + H+ + Bis-molybdenum cofactor -> PPi + Bis-molybdopterin mono-guanine dinucleotide in the cytosol. Bis-molybdopterin guanine dinucleotide synthase (single GDP), no gene assigned.
- GTP + H+ + Bis-molybdopterin mono-guanine dinucleotide -> PPi + Bis-molybdopterin guanine dinucleotide in the cytosol. Bis-molybdopterin guanine dinucleotide synthase, no gene assigned.
- 2 H+ + Molybdate + Adenylated molybdopterin -> H2O + AMP + cu2 + Molybdenum cofactor; C18237 in the cytosol. Molybdenum cofactor synthase, no gene assigned.
- ATP + NADPH + H+ + dxyl5p + dhgly + IscS with bound sulfur -> 2 H2O + NADP + CO2 + PPi + AMP + 4mpetz + IscS sulfur acceptor protein in the cytosol. Thiazole phosphate synthesis, no gene assigned.
- 2 Fe2+ + fadh2 + 2 IscS with bound sulfur + IscU scaffold protein -> FAD + 6 H+ + 2 IscS sulfur acceptor protein + IscU with bound [2Fe-2S] cluster in the cytosol. ISC [2Fe-2S] Synthesis, no gene assigned.
- 4 H+ + IscU with bound [2Fe-2S] cluster -> [2Fe-2S] iron-sulfur cluster + IscU scaffold protein in the cytosol. ISC [2Fe-2S] Transfer, no gene assigned.
- 2 H+ + fadh2 + IscU with two bound [2Fe-2S] clusters -> FAD + IscU with bound [4Fe-4S] cluster in the cytosol. ISC [4Fe-4S] Reduction, no gene assigned.
- 4 H+ + IscU with bound [4Fe-4S] cluster -> [4Fe-4S] iron-sulfur cluster + IscU scaffold protein in the cytosol. ISC [4Fe-4S] Transfer, no gene assigned.
- 2 [4Fe-4S] iron-sulfur cluster + H2O2 + 2 H+ -> 2 [3Fe-4S] damaged iron-sulfur cluster + 2 H2O + 2 fe3 in the cytosol. Iron-sulfur cluster damage (peroxide, spontaneous), no gene assigned.
- H2O + Gamma-glutamyl-gamma aminobutyric acid -> L-Glutamate + 4abut in the cytosol. ijo1366_ECOLI_809_GGGABAH, no gene assigned.
- icit -> Succinate + glx in the cytosol. ijo1366_ECOLI_1056_ICL, no gene assigned.
- H2O + O2 + sarcs <-> H2O2 + glx + Methanamine in the cytosol. sarcosine:oxygen oxidoreductase (deaminating), no gene assigned.
- NADPH + glx + H+ -> NADP + glyclt in the cytosol. ijo1366_ECOLI_831_GLYCLTDy, no gene assigned.
- glyclt + Q -> glx + QH2 in the cytosol. ijo1366_ECOLI_846_GLYCTO2, no gene assigned.
- H2O + Tetradecenoyl-CoA (n-C14:1CoA) -> CoA + H+ + Tetradecenoate (n-C14:1) in the cytosol. ijo1366_ECOLI_1023_FACOAE141, no gene assigned.
- H2O + alltn -> H+ + alltt in the cytosol. ijo1366_ECOLI_390_ALLTN, no gene assigned.
- NADP + Indan-1-ol <-> NADPH + H+ + Indanone in the cytosol. Indan-1-ol:NADP+ 1-oxidoreductase, no gene assigned.
- L-Aspartate + H+ -> CO2 + ala-B in the cytosol. ijo1366_ECOLI_440_ASP1DC, no gene assigned.
- ATP + ala-B + pant-R -> PPi + AMP + H+ + pnto-R in the cytosol. ijo1366_ECOLI_378_PANTS, no gene assigned.
- ATP + pnto-R -> ADP + H+ + 4-phosphopantothenate in the cytosol. ijo1366_ECOLI_545_PNTK, no gene assigned.
- NADP + (S)-3-Sulfolactate <-> NADPH + H+ + 3-Sulfopyruvate in the cytosol. (R)-2-Hydroxyacid:NADP+ oxidoreductase, no gene assigned.
- FAD + tdcoa <-> fadh2 + (2E)-Tetradecenoyl-CoA in the cytosol. ijo1366_ECOLI_744_ACOAD6f, no gene assigned.
- fuc-L <-> fcl-L in the cytosol. ijo1366_ECOLI_771_FCI, no gene assigned.
- H2O + NAD + 4-Oxobutanoate -> NADH + Succinate + 2 H+ in the cytosol. ijo1366_ECOLI_970_SSALx, no gene assigned.
- NADH + H+ + Trans-octadec-2-enoyl-[acyl-carrier protein] -> NAD + Octadecanoyl-ACP (n-C18:0ACP) in the cytosol. ijo1366_ECOLI_904_EAR180x, no gene assigned.
- NADH + H+ + 5dglcn <-> NAD + idon-L in the cytosol. ijo1366_ECOLI_266_IDOND, no gene assigned.
- NAD + 3c2hmp -> NADH + H+ + 3c4mop in the cytosol. ijo1366_ECOLI_178_IPMD, no gene assigned.
- H+ + 3c4mop -> CO2 + 4mop in the cytosol. ijo1366_ECOLI_180_OMCDC, no gene assigned.
- NAD + mana <-> NADH + H+ + fruur in the cytosol. ijo1366_ECOLI_1092_MANAO, no gene assigned.
- H2O + NAD -> AMP + 2 H+ + Nicotinamide ribonucleotide in the cytosol. ijo1366_ECOLI_967_NADDP, no gene assigned.
- 2-Acyl-sn-glycero-3-phosphoglycerol (n-C16:0) + H2O -> H+ + hdca + Glycerophosphoglycerol in the cytosol. ijo1366_ECOLI_112_LPLIPAL2G160, no gene assigned.
- 3-phosphoadenylylsulfate + Glutaredoxin (reduced) -> Adenosine 3-5-bisphosphate + 2 H+ + Sulfite + Glutaredoxin (oxidized) in the cytosol. ijo1366_ECOLI_855_PAPSR2, no gene assigned.
- 3 NADPH + 5 H+ + Sulfite -> 3 H2O + 3 NADP + H2S in the cytosol. ijo1366_ECOLI_41_SULRi, no gene assigned.
- NAD + Hydroxymethylglutathione <-> NADH + H+ + Sfglutth in the cytosol. ijo1366_ECOLI_1050_FALDH2, no gene assigned.
- H2O + GTP -> for + H+ + ahdt in the cytosol. ijo1366_ECOLI_862_GTPCI, no gene assigned.
- H2O + ahdt -> PPi + H+ + dhpmp in the cytosol. ijo1366_ECOLI_361_DNTPPA, no gene assigned.
- Hydroxymethylbilane -> H2O + UroporphyrinogenIII in the cytosol. ijo1366_ECOLI_1048_UPP3S, no gene assigned.
- 4 H+ + UroporphyrinogenIII -> 4 CO2 + cpppg3 in the cytosol. ijo1366_ECOLI_39_UPPDC1, no gene assigned.
- O2 + 2 H+ + cpppg3 -> 2 H2O + 2 CO2 + pppg9 in the cytosol. ijo1366_ECOLI_635_CPPPGO, no gene assigned.
- H2O + H+ + cytd -> uri + NH3 in the cytosol. ijo1366_ECOLI_659_CYTD, no gene assigned.
- Phosphate + uri <-> ura + r1p in the cytosol. ijo1366_ECOLI_1122_PYNP2r, no gene assigned.
- NADP + L-Serine <-> NADPH + H+ + 2amsa in the cytosol. ijo1366_ECOLI_1109_LSERDHr, no gene assigned.
- H2O + N-acetylmuramate 6-phosphate -> lac-D + acgam6p in the cytosol. ijo1366_ECOLI_319_ACM6PH, no gene assigned.
- lac-D + Q -> Pyruvate + QH2 in the cytosol. ijo1366_ECOLI_1065_LDH_D2, no gene assigned.
- O2 + Reduced FMN + mso3 -> H2O + fmn + Formaldehyde + H+ + Sulfite in the cytosol. ijo1366_ECOLI_764_FDMO2, no gene assigned.
- ATP + fmn + H+ -> PPi + FAD in the cytosol. ijo1366_ECOLI_486_FMNAT, no gene assigned.
- H2O + O2 + Benzaldehyde <-> H2O2 + Benzoate in the cytosol. aryl-aldehyde:oxygen oxidoreductase, no gene assigned.
- NADP + PPi + AMP + Benzaldehyde <-> ATP + NADPH + H+ + Benzoate in the cytosol. aromatic aldehyde:NADP+ oxidoreductase (ATP-forming), no gene assigned.
- ATP + uamr + L-alanine-D-glutamate-meso-2,6-diaminoheptanedioate-D-alanine -> ADP + Phosphate + H+ + um4p in the cytosol. ijo1366_ECOLI_1071_UM4PL, no gene assigned.
- adphep-LD + Heptosyl-kdo2-lipidA -> ADP + H+ + Heptosyl-heptosyl-kdo2-lipidA in the cytosol. ijo1366_ECOLI_354_HEPT2, no gene assigned.
- H2O + Phosphocreatine <-> Phosphate + Creatine in the cytosol. N-Phosphocreatine hydrolase, no gene assigned.
- L-Threonine <-> D-Threonine in the cytosol. L-Threonine racemase, no gene assigned.
- H2O + NAD + D-Erythrose4-phosphate <-> NADH + 2 H+ + 4per in the cytosol. ijo1366_ECOLI_726_E4PD, no gene assigned.
- NAD + 4per <-> NADH + H+ + ohpb in the cytosol. ijo1366_ECOLI_258_PERD, no gene assigned.
- NADPH + O2 + H+ + 17alpha-Hydroxypregnenolone -> H2O + NADP + Acetate + DHA in the cytosol. 3beta-Hydroxyandrost-5-en-17-one acetaldehyde-lyase, no gene assigned.
- H2O + 2(alpha-D-Mannosyl-6-phosphate)-D-glycerate -> glyc-R + man6p in the cytosol. ijo1366_ECOLI_960_MANPGH, no gene assigned.
- NADH + H+ + 2h3oppan <-> NAD + glyc-R in the cytosol. ijo1366_ECOLI_147_TRSARr, no gene assigned.
- ATP + glyc-R -> ADP + H+ + 2pg in the cytosol. ijo1366_ECOLI_509_GLYCK2, no gene assigned.
- 2pg <-> 3pg in the cytosol. ijo1366_ECOLI_172_PGM, no gene assigned.
- ADPglucose -> ADP + H+ + glycogen in the cytosol. ijo1366_ECOLI_351_GLCS1, no gene assigned.
- glycogen -> Branching glycogen in the cytosol. ijo1366_ECOLI_847_GLBRAN2, no gene assigned.
- 3 H+ + hco3 + cynt -> 2 CO2 + NH3 in the cytosol. ijo1366_ECOLI_653_CYNTAH, no gene assigned.
- xyl-D <-> xylu-D in the cytosol. ijo1366_ECOLI_1165_XYLI1, no gene assigned.
- deoxyribose-5-phosphate -> Acetaldehyde + DL-Glyceraldehyde 3-phosphate in the cytosol. ijo1366_ECOLI_146_DRPA, no gene assigned.
- L-Threonine -> Glycine + Acetaldehyde in the cytosol. ijo1366_ECOLI_1154_THRAi, no gene assigned.
- NAD + chol -> NADH + H+ + betald in the cytosol. ijo1366_R08557, no gene assigned.
- H2O + NADP + betald -> NADPH + 2 H+ + glyb in the cytosol. ijo1366_ECOLI_576_BETALDHy, no gene assigned.
- 2 fecrm + Reduced FMN -> 2 Fe2+ + fmn + 2 H+ + 2 fecrm-un in the cytosol. Ferrichrome reductase, no gene assigned.
- arab-L <-> L-Ribulose in the cytosol. ijo1366_ECOLI_420_ARAI, no gene assigned.
- FAD + occoa <-> fadh2 + oc2coa in the cytosol. ijo1366_ECOLI_740_ACOAD3f, no gene assigned.
- 3hocoa <-> H2O + oc2coa in the cytosol. ijo1366_ECOLI_208_ECOAH3, no gene assigned.
- H2O + ITP -> Phosphate + H+ + IDP in the cytosol. ijo1366_ECOLI_948_NTP10, no gene assigned.
- glu1sa <-> 5aop in the cytosol. ijo1366_ECOLI_826_G1SAT, no gene assigned.
- 2 5aop -> 2 H2O + H+ + ppbng in the cytosol. ijo1366_ECOLI_3_PPBNGS, no gene assigned.
- ATP + CoA + Arachidonate <-> PPi + AMP + Arachidonyl-CoA in the cytosol. Arachidonate:CoA ligase (AMP-forming), no gene assigned.
- Ring 1,2-epoxyphenylacetyl-CoA <-> 2-oxepin-2(3H)-ylideneacetyl-CoA in the cytosol. Ring 1,2-epoxyphenylacetyl-CoA isomerase (oxepin-CoA forming), no gene assigned.
- NADPH + H+ + dxyl5p -> NADP + 2me4p in the cytosol. ijo1366_ECOLI_724_DXPRIi, no gene assigned.
- NAD + galt1p <-> NADH + H+ + tag6p-D in the cytosol. ijo1366_ECOLI_793_GLTPD, no gene assigned.
- ATP + tag6p-D -> ADP + H+ + D-Tagatose 1,6-biphosphate in the cytosol. ijo1366_ECOLI_562_PFK_2, no gene assigned.
- CoA + 3oocoa -> Acetyl-CoA + hxcoa in the cytosol. ECOLI_234_KAT3, no gene assigned.
- trdrd + L-methionine-R-sulfoxide; C15998 -> H2O + L-Methionine + trdox in the cytosol. L-methionine-R-sulfoxide reductase, no gene assigned.
- ipdp + ditrans,dicis-Pentaprenyl diphosphate <-> PPi + ditrans,tricis-Hexaprenyl diphosphate in the cytosol. ditrans,dicis-pentaprenyl-diphosphate:isopentenyl-diphosphatepentaprenylcistransferase, no gene assigned.
- NADP + 17alpha-Hydroxypregnenolone <-> NADPH + H+ + 17alpha-Hydroxyprogesterone in the cytosol. 17alpha-Hydroxypregnenolone:NADP+ 3-oxidoreductase, no gene assigned.
- O2 + pdx5p -> Pyridoxal phosphate + H2O2 in the cytosol. ijo1366_ECOLI_1112_PDX5POi, no gene assigned.
- 2-tetradecanoyl-sn-glycerol 3-phosphate + H2O -> 2 H+ + Glycerol-3-phosphate + ttdca in the cytosol. ijo1366_ECOLI_177_LPLIPAL2A140, no gene assigned.
- 2 H2O + ATP <-> 2 Phosphate + AMP in the cytosol. ATP diphosphohydrolase, no gene assigned.
- 2 H2O + 2 H+ + N2-Succinyl-L-arginine -> CO2 + 2 NH3 + N2-Succinyl-L-ornithine in the cytosol. ijo1366_ECOLI_29_SADH, no gene assigned.
- ATP + PPi <-> ADP + C03279 in the cytosol. ECOLI_546_PPK2r, no gene assigned.
- H2O + N-Acetyl-D-glucosamine(anhydrous)N-Acetylmuramyl-tetrapeptide -> D-Alanine + N-Acetyl-D-glucosamine(anhydrous)N-Acetylmuramyl-tripeptide in the cytosol. ijo1366_ECOLI_408_AGM4PCP, no gene assigned.
- ATP + 2 D-Alanine <-> ADP + Phosphate + H+ + alaala in the cytosol. ijo1366_ECOLI_5_ALAALAr, no gene assigned.
- H2O + alaala -> 2 D-Alanine in the cytosol. ijo1366_ECOLI_387_ALAALAD, no gene assigned.
- H2O + N-Acetyl-D-glucosamine(anhydrous)N-Acetylmuramyl-tripeptide -> N-Acetyl-D-glucosamine + 1,6-anhydrous-N-Acetylmuramyl-tripeptide in the cytosol. ijo1366_ECOLI_405_AGM3PH, no gene assigned.
- H2O + N-Acetyl-D-glucosamine(anhydrous)N-Acetylmuramyl-tripeptide -> L-alanine-D-glutamate-meso-2,6-diaminoheptanedioate + N-Acetyl-D-glucosamine(anhydrous)N-Acetylmuramic acid in the cytosol. ijo1366_ECOLI_406_AGM3PA, no gene assigned.
- H2O + L-alanine-D-glutamate-meso-2,6-diaminoheptanedioate -> 26dap-M + L-alanine-D-glutamate in the cytosol. ijo1366_ECOLI_1070_LADGMDH, no gene assigned.
- 26dap-LL <-> 26dap-M in the cytosol. ijo1366_ECOLI_78_DAPE, no gene assigned.
- H+ + 26dap-M -> CO2 + L-Lysine in the cytosol. ijo1366_ECOLI_80_DAPDC, no gene assigned.
- L-alanine-D-glutamate <-> L-alanine-L-glutamate in the cytosol. ijo1366_ECOLI_1068_ALAGLUE, no gene assigned.
- ATP + uamr + L-alanine-D-glutamate-meso-2,6-diaminoheptanedioate -> ADP + Phosphate + H+ + ugmd in the cytosol. ijo1366_ECOLI_1069_UM3PL, no gene assigned.
- H2O + N-Acetyl-D-glucosamine(anhydrous)N-Acetylmuramic acid -> N-Acetyl-D-glucosamine + anhm in the cytosol. ijo1366_ECOLI_404_AGMH, no gene assigned.
- NADPH + O2 + H+ + 3beta-Hydroxy-4beta-methyl-5alpha-cholest-7-ene-4alpha-carbaldehyde <-> H2O + NADP + 3beta-Hydroxy-4beta-methyl-5alpha-cholest-7-ene-4alpha-carboxylate in the cytosol. 4,4-dimethyl-5a-cholest-7-en-3b-ol,hydrogen-donor:oxygen, no gene assigned.
- H2O + 6pgl -> H+ + 6pgc in the cytosol. ijo1366_ECOLI_280_PGL, no gene assigned.
- 6pgc -> H2O + 2ddg6p in the cytosol. ijo1366_ECOLI_278_EDD, no gene assigned.
- 2ddg6p -> Pyruvate + DL-Glyceraldehyde 3-phosphate in the cytosol. ijo1366_ECOLI_128_EDA, no gene assigned.
- H2O + ATP + GTP + Sulfate -> Phosphate + PPi + gdp + APS in the cytosol. ijo1366_ECOLI_517_SADT2, no gene assigned.
- NAD + 5beta-Cholestane-3alpha,7alpha,26-triol <-> NADH + H+ + 3alpha,7alpha-Dihydroxy-5beta-cholestan-26-al in the cytosol. rxn03282, no gene assigned.
- H2O + N-Acetyl-D-glucosamine(anhydrous)N-Acetylmuramyl-tetrapeptide -> N-Acetyl-D-glucosamine + 1,6-anhydrous-N-Acetylmuramyl-tetrapeptide in the cytosol. ijo1366_ECOLI_407_AGM4PH, no gene assigned.
- H+ + Phosphatidylserine (didodecanoyl, n-C12:0) -> CO2 + Phosphatidylethanolamine (didodecanoyl, n-C12:0) in the cytosol. ijo1366_ECOLI_925_PSD120, no gene assigned.
- H2O + O2 + etha <-> NH3 + H2O2 + gcald in the cytosol. Ethanolamine:oxygen oxidoreductase (deaminating), no gene assigned.
- H2O + NAD + gcald -> NADH + 2 H+ + glyclt in the cytosol. ijo1366_ECOLI_798_GCALDD, no gene assigned.
- H2O + Phosphatidylglycerophosphate (ditetradecanoyl, n-C14:0) -> Phosphate + Phosphatidylglycerol (ditetradecanoyl, n-C14:0) in the cytosol. ijo1366_ECOLI_996_PGPP140, no gene assigned.
- fadh2 + 2 cpgn -> FAD + 2 Fe2+ + 2 H+ + 2 cpgn-un in the cytosol. ijo1366_ECOLI_16_CPGNR1, no gene assigned.
- 0.5 O2 + 2-Octaprenyl-6-methoxyphenol -> 2-Octaprenyl-6-methoxy-1,4-benzoquinol in the cytosol. ijo1366_ECOLI_167_OMPHHX, no gene assigned.
- FAD + stcoa <-> fadh2 + Trans-Octadec-2-enoyl-CoA in the cytosol. ijo1366_ECOLI_743_ACOAD8f, no gene assigned.
- (S)-3-Hydroxyoctadecanoyl-CoA <-> H2O + Trans-Octadec-2-enoyl-CoA in the cytosol. ijo1366_ECOLI_212_ECOAH8, no gene assigned.
- ATP + gsn -> ADP + H+ + GMP in the cytosol. ijo1366_ECOLI_514_GSNK, no gene assigned.
- 2 fe3hox + Reduced FMN -> 2 Fe2+ + fmn + 2 H+ + 2 fe3hox-un in the cytosol. ECOLI_20_FE3HOXR2, no gene assigned.
- Phosphate + oxur -> cbp + oxam in the cytosol. ijo1366_ECOLI_1116_OXAMTC, no gene assigned.
- 2 NADH + 2 H+ + 4-Nitroquinoline 1-oxide <-> H2O + 2 NAD + 4-Hydroxyaminoquinoline N-oxide in the cytosol. NADH:4-nitroquinoline-N-oxide oxidoreductase, no gene assigned.
- 3hhdcoa <-> H2O + hdcoa in the cytosol. ijo1366_ECOLI_202_ECOAH7, no gene assigned.
- H2O + 1,2-dioctadec-11-enoyl-sn-glycerol 3-phosphate -> 1,2-Diacyl-sn-glycerol (dioctadec-11-enoyl, n-C18:1) + Phosphate in the cytosol. ijo1366_ECOLI_991_PAPA181, no gene assigned.
- ATP + L-Serine + H+ <-> PPi + L-seryl-AMP in the cytosol. ijo1366_ECOLI_522_SERASr, no gene assigned.
- NADP + Mevalonic acid <-> NADPH + H+ + Mevaldate in the cytosol. (R)-Mevalonate:NADP+ oxidoreductase, no gene assigned.
- H2O + dump -> Phosphate + Deoxyuridine in the cytosol. ijo1366_ECOLI_720_NTD1, no gene assigned.
- NAD + mal-D -> NADH + CO2 + Pyruvate in the cytosol. ijo1366_ECOLI_1076_MALDDH, no gene assigned.
- NADPH + H+ + 5apru -> NADP + 5aprbu in the cytosol. ijo1366_ECOLI_265_APRAUR, no gene assigned.
- H2O + 5aprbu -> Phosphate + 4r5au in the cytosol. ijo1366_ECOLI_264_PMDPHT, no gene assigned.
- 4r5au + db4p -> 2 H2O + Phosphate + dmlz in the cytosol. ijo1366_ECOLI_261_RBFSa, no gene assigned.
- 2 dmlz -> Riboflavin + 4r5au in the cytosol. ijo1366_ECOLI_19_RBFSb, no gene assigned.
- NADH + H+ + Riboflavin -> NAD + rbflvrd in the cytosol. ijo1366_ECOLI_894_FLVRx, no gene assigned.
- rbflvrd + 2 Generic ferrioxamine-Fe-III -> 2 Fe2+ + 2 H+ + Riboflavin + 2 feoxam-un in the cytosol. Ferroxamine reductase, no gene assigned.
- rbflvrd + 2 Aerobactin -> 2 Fe2+ + 2 H+ + Riboflavin + 2 Aerobactin minus Fe3 in the cytosol. Aerobactin reductase, no gene assigned.
- rbflvrd + 2 fe3hox -> 2 Fe2+ + 2 H+ + Riboflavin + 2 fe3hox-un in the cytosol. ECOLI_21_FE3HOXR3, no gene assigned.
- rbflvrd + 2 Generic ferrioxamine-Fe-III -> 2 Fe2+ + 2 H+ + Riboflavin + 2 feoxam-un in the cytosol. ECOLI_27_FEOXAMR3, no gene assigned.
- H2O + NADP + 4-Carboxy-2-hydroxymuconate semialdehyde -> NADPH + H+ + 4-Carboxy-2-hydroxy-cis,cis-muconate in the cytosol. 4-Carboxy-2-hydroxy-cis,cis-muconate-6-semialdehyde:NADP+, no gene assigned.
- ru5p-D -> for + H+ + db4p in the cytosol. ijo1366_ECOLI_1137_DB4PS, no gene assigned.
- H2O + GTP -> PPi + Cyclic pyranopterin monophosphate; C18239 in the cytosol. Cyclic pyranopterin monophosphate synthase, no gene assigned.
- ADP + Glutaredoxin (reduced) -> H2O + dadp + Glutaredoxin (oxidized) in the cytosol. ijo1366_ECOLI_347_RNDR1b, no gene assigned.
- ipdp + ditrans,hexacis-Nonaprenyl diphosphate <-> PPi + all trans Decaprenyl diphosphate in the cytosol. ditrans,hexacis-nonaprenyl-diphosphate:isopentenyl-diphosphatenonaprenylcistransferase, no gene assigned.
- H2O + cis-2-Methylaconitate <-> micit in the cytosol. 2-methylisocitrate dehydratase, no gene assigned.
- H2O + NAD + Vanillate <-> NADH + O2 + H+ + Vanillin in the cytosol. 4-Hydroxy-3-methoxybenzoate:oxygen oxidoreductase, no gene assigned.
- ATP + PPi <-> ADP + Triphosphate in the cytosol. Polyphosphate kinase, no gene assigned.
- H2O + GTP -> Phosphate + gdp + H+ in the cytosol. ijo1366_ECOLI_863_NTP3, no gene assigned.
- H2O + O2 + gam <-> H2O2 + Glucosaminate in the cytosol. rxn01440, no gene assigned.
- H2O + malttr -> D-Glucose + Maltose in the cytosol. ijo1366_ECOLI_957_MLTG1, no gene assigned.
- NAD + D-Glucose <-> NADH + H+ + Gluconolactone in the cytosol. D-Glucose:NAD+ 1-oxidoreductase, no gene assigned.
- D-Glucose <-> fru in the cytosol. ijo1366_ECOLI_814_XYLI2, no gene assigned.
- Maltose + malttr -> D-Glucose + maltttr in the cytosol. ijo1366_ECOLI_1084_AMALT1, no gene assigned.
- Phosphate + Maltopentaose <-> Glucose-1-phosphate + maltttr in the cytosol. ijo1366_ECOLI_1088_MLTP1, no gene assigned.
- Maltose + Maltohexaose -> D-Glucose + Maltoheptaose in the cytosol. ijo1366_ECOLI_1082_AMALT4, no gene assigned.
- H2O + Maltoheptaose -> D-Glucose + Maltohexaose in the cytosol. ijo1366_ECOLI_954_MLTG5, no gene assigned.
- 2-Acyl-sn-glycero-3-phosphoglycerol (n-C18:0) + H2O -> H+ + ocdca + Glycerophosphoglycerol in the cytosol. ijo1366_ECOLI_118_LPLIPAL2G180, no gene assigned.
- NAD + udpglcur -> NADH + CO2 + UDP-4-keto-pyranose in the cytosol. ijo1366_ECOLI_1105_UDPGDC, no gene assigned.
- H2O + O2 + 5'-Dehydroadenosine <-> H2O2 + 9-Riburonosyladenine in the cytosol. rxn11660, no gene assigned.
- NADPH + O2 + H+ + 4,4-Dimethyl-5alpha-cholest-7-en-3beta-ol <-> H2O + NADP + 4beta-Hydroxymethyl-4alpha-methyl-5alpha-cholest-7-en-3beta-ol in the cytosol. 4,4-dimethyl-5a-cholest-7-en-3b-ol,hydrogen-donor:oxygen, no gene assigned.
- ATP + NAD -> NADP + ADP + H+ in the cytosol. ijo1366_ECOLI_541_NADK, no gene assigned.
- NAD + 3hddcoa -> NADH + H+ + 3oddcoa in the cytosol. ECOLI_195_HACD5i, no gene assigned.
- CoA + 3oddcoa -> Acetyl-CoA + Decanoyl-CoA in the cytosol. ECOLI_227_KAT5, no gene assigned.
- H2O + Hexadecanoyl-phosphate (n-C16:1) -> Phosphate + 2 H+ + Hexadecenoate (n-C16:1) in the cytosol. Acylphosphatase (C16:1), no gene assigned.
- NADP + 1,2-Propanediol <-> NADPH + H+ + lald-L in the cytosol. Propane-1,2-diol:NADP+ oxidoreductase, no gene assigned.
- H2O + NAD + pacald -> NADH + 2 H+ + pac in the cytosol. ECOLI_968_ALDD19x, no gene assigned.
- NADPH + H+ + Q -> NADP + QH2 in the cytosol. ijo1366_ECOLI_906_NADPHQR2, no gene assigned.
- 3-Oxooctadecanoyl-CoA + NADH + H+ <-> (S)-3-Hydroxyoctadecanoyl-CoA + NAD in the cytosol. 3-hydroxyacyl-CoA dehydrogenase (3-oxooctadecanoyl-CoA), peroxisomal, no gene assigned.
- H2O + 35cgmp -> H+ + GMP in the cytosol. 3',5'-cyclic-nucleotide phosphodiesterase, no gene assigned.
- ATP + skm -> ADP + H+ + skm5p in the cytosol. ijo1366_ECOLI_561_SHKK, no gene assigned.
- H2O + 23dhacoa <-> 3hadpcoa in the cytosol. 2,3-dehydroadipyl-CoA hydratase, no gene assigned.
- fadh2 + 2 feenter -> FAD + 2 Fe2+ + 2 H+ + 2 Enterochelin in the cytosol. ijo1366_ECOLI_748_FEENTERR1, no gene assigned.
- 3 H2O + Enterochelin -> 3 2,3-dihydroxybenzoylserine + 3 H+ in the cytosol. ijo1366_ECOLI_730_ENTERES, no gene assigned.
- NADH + H+ + Q -> NAD + QH2 in the cytosol. ijo1366_ECOLI_893_NADH5, no gene assigned.
- H2O + cynt <-> cbm in the cytosol. carbamate hydro-lyase, no gene assigned.
- 3c2hmp <-> H2O + 2ippm in the cytosol. ijo1366_ECOLI_179_IPPMIa, no gene assigned.
- H2O + g3pi <-> glyc + mi1p-D in the cytosol. sn-Glycero-3-phospho-1-inositol inositolphosphohydrolase, no gene assigned.
- PPi + glyc <-> Phosphate + DL-Glyceryl 1-phosphate in the cytosol. Pyrophosphate:glycerol 1-phosphotransferase, no gene assigned.
- ATP + glyc -> ADP + H+ + Glycerol-3-phosphate in the cytosol. ijo1366_ECOLI_508_GLYK, no gene assigned.
- ATP + 2ddglcn -> ADP + H+ + 2ddg6p in the cytosol. ijo1366_ECOLI_129_DDGLK, no gene assigned.
- H2O + L-Cysteine -> Pyruvate + H2S + NH3 in the cytosol. ijo1366_ECOLI_655_CYSDS, no gene assigned.
- crn + Crotonobetainyl-CoA <-> 4-(Trimethylammonio)but-2-enoate + L-Carnitinyl-CoA in the cytosol. ijo1366_ECOLI_636_CRNCBCT, no gene assigned.
- H+ + crn <-> H2O + 4-(Trimethylammonio)but-2-enoate in the cytosol. L-Carnitine hydro-lyase, no gene assigned.
- NADP + 7alpha-Hydroxycholesterol <-> NADPH + H+ + 7alpha-Hydroxycholest-4-en-3-one in the cytosol. Cholest-5-ene-3beta,7alpha-diol:NAD+ 3-oxidoreductase, no gene assigned.
- NADH + O2 + H+ + cinnm -> NAD + Cis-3-(3-carboxyethenyl)-3,5-cyclohexadiene-1,2-diol in the cytosol. ijo1366_ECOLI_623_CINNDO, no gene assigned.
- 6-hydroxymethyl dihydropterin + ATP -> 6-hydroxymethyl-dihydropterin pyrophosphate + AMP + H+ in the cytosol. ijo1366_ECOLI_277_HPPK2, no gene assigned.
- H2O + udcpdp -> Phosphate + H+ + Undecaprenylphosphate in the cytosol. Undecaprenyl-diphosphatase, no gene assigned.
- H2O + 2 O2 + thm <-> 2 H2O2 + Thiamin acetic acid in the cytosol. Thiamin:oxygen 5-oxidoreductase, no gene assigned.
- NADPH + O2 + H+ + 5-Cholestene <-> H2O + NADP + 5,6alpha-Epoxy-5alpha-cholestane in the cytosol. rxn11621, no gene assigned.
- H2O + 5,6alpha-Epoxy-5alpha-cholestane <-> 5alpha-Cholestan-5alpha,6beta-diol in the cytosol. rxn11623, no gene assigned.
- NADH + FAD + H+ -> NAD + fadh2 in the cytosol. ijo1366_ECOLI_737_FADRx, no gene assigned.
- NAD + Pregnan-21-ol <-> NADH + H+ + Pregnan-21-al in the cytosol. 21-Hydroxysteroid:NAD+ 21-oxidoreductase, no gene assigned.
- 5dh4dglc -> Pyruvate + 2h3oppan in the cytosol. ijo1366_ECOLI_269_GLCRAL, no gene assigned.
- H2O + Tetradecanoyl-phosphate (n-C14:1) -> Phosphate + 2 H+ + Tetradecenoate (n-C14:1) in the cytosol. Acylphosphatase (C14:1), no gene assigned.
- ATP + L-Aspartate + 5aizc -> ADP + Phosphate + H+ + 25aics in the cytosol. ijo1366_ECOLI_262_PRASCS, no gene assigned.
- 3-Hydroxyanthranilate <-> CO2 + o-Aminophenol in the cytosol. rxn01931, no gene assigned.
- 2 fe3hox + Reduced FMN -> 2 Fe2+ + fmn + 2 H+ + 2 fe3hox-un in the cytosol. Fe(III)hydroxamate reductase, no gene assigned.
- ATP + L-Aspartate <-> ADP + 4-Phospho-L-aspartate in the cytosol. ijo1366_ECOLI_436_ASPK, no gene assigned.
- NADP + Phosphate + aspsa <-> NADPH + H+ + 4-Phospho-L-aspartate in the cytosol. ijo1366_ECOLI_444_ASAD, no gene assigned.
- 4 H+ + SufBCD with bound [4Fe-4S] cluster -> [4Fe-4S] iron-sulfur cluster + SufBCD scaffold complex in the cytosol. SUF [4Fe-4S] Transfer, no gene assigned.
- ru5p-D <-> D-Xylulose5-phosphate in the cytosol. ijo1366_ECOLI_1139_RPE, no gene assigned.
- ATP + udp <-> ADP + UTP in the cytosol. ijo1366_ECOLI_570_NDPK2, no gene assigned.
- H2O + UTP -> PPi + H+ + ump in the cytosol. ijo1366_ECOLI_1036_NTPP8, no gene assigned.
- etha -> Acetaldehyde + NH3 in the cytosol. ijo1366_ECOLI_731_ETHAAL, no gene assigned.
- ATP + rml -> ADP + H+ + rml1p in the cytosol. ijo1366_ECOLI_558_RMK, no gene assigned.
- H2O + 2 H+ + urdglyc -> CO2 + glx + 2 NH3 in the cytosol. ijo1366_ECOLI_31_UGLYCH, no gene assigned.
- Oxaloglutarate <-> CO2 + 2-Oxoadipate in the cytosol. non-enzymatic reaction, mitochondrial, no gene assigned.
- H2O + imp -> Phosphate + ins in the cytosol. ijo1366_ECOLI_944_NTD11, no gene assigned.
- O2 + isetac + Reduced FMN -> H2O + fmn + H+ + Sulfite + gcald in the cytosol. ijo1366_ECOLI_763_FDMO, no gene assigned.
- H2O + Cholesterol-5beta,6beta-epoxide <-> 3beta,5alpha,6beta-Cholestanetriol in the cytosol. 5,6beta-epoxy-5beta-cholestan-3beta-ol hydrolase, no gene assigned.
- NAD + 2 CoA <-> NADH + H+ + CoA-disulfide in the cytosol. CoA:NAD+ oxidoreductase, no gene assigned.
- NADPH + H+ + 5dglcn <-> NADP + glcn in the cytosol. ijo1366_ECOLI_268_5DGLCNR, no gene assigned.
- CoA + 3ohcoa -> Acetyl-CoA + btcoa in the cytosol. ECOLI_230_KAT2, no gene assigned.
- FAD + btcoa <-> b2coa + fadh2 in the cytosol. ijo1366_ECOLI_580_ACOAD1f, no gene assigned.
- H+ + orot5p -> CO2 + ump in the cytosol. ijo1366_ECOLI_923_OMPDC, no gene assigned.
- ATP + thm -> ADP + H+ + thmmp in the cytosol. ijo1366_ECOLI_563_TMK, no gene assigned.
- NAD + 3hbcoa -> NADH + H+ + aacoa in the cytosol. ECOLI_186_HACD1i, no gene assigned.
- H2O + Nicotinamide -> Niacin + NH3 in the cytosol. ijo1366_ECOLI_975_NNAM, no gene assigned.
- H+ + (R)-4'-Phosphopantothenoyl-L-cysteine -> CO2 + pan4p in the cytosol. ijo1366_ECOLI_260_PPCDC, no gene assigned.
- ATP + H+ + pan4p -> PPi + dpcoa in the cytosol. ijo1366_ECOLI_521_PTPATi, no gene assigned.
- ATP + dpcoa -> ADP + CoA + H+ in the cytosol. ijo1366_ECOLI_474_DPCOAK, no gene assigned.
- ATP + gdp <-> ADP + GTP in the cytosol. ijo1366_ECOLI_494_NDPK1, no gene assigned.
- O2 + 2 no2 -> 2 no3 in the cytosol. nitrite oxidase, no gene assigned.
- ATP + CoA + sucbz -> PPi + AMP + sbzcoa in the cytosol. ijo1366_ECOLI_460_SUCBZL, no gene assigned.
- H+ + sbzcoa -> H2O + 14dhncoa in the cytosol. 1,4-dihydroxy-2-napthoyl-CoA synthase, no gene assigned.
- NADP + 1,2-Dihydrosantonin <-> NADPH + H+ + alpha-Santonin in the cytosol. 1,2-dihydrosantonin:NADP+ 1,2-oxidoreductase, no gene assigned.
- 3-hydroxycinnamic acid + NADH + O2 + H+ -> H2O + NAD + 2,3-dihydroxicinnamic acid in the cytosol. ijo1366_ECOLI_189_3HCINNMH, no gene assigned.
- O2 + 2,3-dihydroxicinnamic acid -> H+ + 2-hydroxy-6-ketononatrienedioate in the cytosol. ijo1366_ECOLI_690_DHCINDO, no gene assigned.
- H2O + 2-hydroxy-6-ketononatrienedioate -> H+ + fum + op4en in the cytosol. ijo1366_ECOLI_940_HKNTDH, no gene assigned.
- NAD + Leukotriene B4 <-> NADH + H+ + 12-Keto-LTB4 in the cytosol. rxn02724, no gene assigned.
- 2-dodecanoyl-sn-glycerol 3-phosphate + H2O -> 2 H+ + Glycerol-3-phosphate + ddca in the cytosol. ijo1366_ECOLI_127_LPLIPAL2A120, no gene assigned.
- 2-Dehydro-L-gulonate + NADH + H+ -> NAD + idon-L in the cytosol. ijo1366_ECOLI_134_2DGULRx, no gene assigned.
- 1,2-Diacyl-sn-glycerol (ditetradec-7-enoyl, n-C14:1) + ATP -> ADP + H+ + 1,2-ditetradec-7-enoyl-sn-glycerol 3-phosphate in the cytosol. ijo1366_ECOLI_49_DAGK141, no gene assigned.
- H2O + Palmitoyl-CoA -> CoA + H+ + hdca in the cytosol. ijo1366_ECOLI_1004_FACOAE160, no gene assigned.
- NADPH + H+ + Cinchonidinone <-> NADP + Cinchonidine in the cytosol. Cinchonidinone:NADPH oxidoreductase, no gene assigned.
- ATP + pydx -> ADP + Pyridoxal phosphate + H+ in the cytosol. ijo1366_ECOLI_550_PYDXK, no gene assigned.
- H2O + CMP -> ribose-5-phosphate + csn in the cytosol. ijo1366_ECOLI_629_CMPN, no gene assigned.
- H2O + H+ + csn -> ura + NH3 in the cytosol. ijo1366_ECOLI_639_CSND, no gene assigned.
- 1,2-Diacyl-sn-glycerol (didodecanoyl, n-C12:0) + ATP -> ADP + H+ + 1,2-didodecanoyl-sn-glycerol 3-phosphate in the cytosol. ijo1366_ECOLI_47_DAGK120, no gene assigned.
- H2O + 1,2-didodecanoyl-sn-glycerol 3-phosphate -> 1,2-Diacyl-sn-glycerol (didodecanoyl, n-C12:0) + Phosphate in the cytosol. ijo1366_ECOLI_985_PAPA120, no gene assigned.